A KEGG organism pathway
Organism: Pseudomonas oryzihabitans PRS08-11306 (Prokaryotes > Bacteria > other Gammaproteobacteria > Pseudomonas) (part 10 of 10)
Derived from the reference map by orthology, which does not show that the pathway is active here.

[Further reactions]
* Nicotinamide-beta-riboside <=> Nicotinamide D-ribonucleotide. Nicotinamide D-ribonucleotide + H2O <=> Nicotinamide-beta-riboside + Orthophosphate (R02323, EC 3.1.3.5). Catalysed by 5'/3'-nucleotidase: BJP27_21010.
* Nicotinamide D-ribonucleotide <=> NAD+. NAD+ + H2O <=> AMP + Nicotinamide D-ribonucleotide (R00103, EC 3.6.1.22, 3.6.1.9). Catalysed by NAD+ diphosphatase: BJP27_02275; nucleoside triphosphate diphosphatase: BJP27_04830.
* Nicotinamide D-ribonucleotide <=> NAD+. ATP + Nicotinamide D-ribonucleotide <=> Diphosphate + NAD+ (R00137, EC 2.7.7.18). Catalysed by nicotinate-nucleotide adenylyltransferase: BJP27_19930.
* Nicotinamide D-ribonucleotide <=> Nicotinate D-ribonucleotide. Nicotinamide D-ribonucleotide + H2O <=> Nicotinate D-ribonucleotide + Ammonia (R02322, EC 3.5.1.42). Catalysed by nicotinamide-nucleotide amidase: BJP27_21075.
* L-Rhamnonate <=> 2-Dehydro-3-deoxy-L-rhamnonate. L-Rhamnonate <=> 2-Dehydro-3-deoxy-L-rhamnonate + H2O (R03774, EC 4.2.1.90). Catalysed by L-rhamnonate dehydratase: BJP27_03140.
* Deoxycytidine <=> Deoxyuridine. Deoxycytidine + H2O <=> Deoxyuridine + Ammonia (R02485, EC 3.5.4.5). Catalysed by cytidine deaminase: BJP27_16380.
* Deoxyuridine <=> dUMP. dUMP + H2O <=> Deoxyuridine + Orthophosphate (R02102, EC 3.1.3.5, 3.1.3.89). Catalysed by 5'/3'-nucleotidase: BJP27_21010; 5'-nucleotidase: BJP27_05475.
* Deoxyuridine <=> Uracil. Deoxyuridine + Orthophosphate <=> Uracil + 2-Deoxy-D-ribose 1-phosphate (R02484, EC 2.4.2.4). Catalysed by thymidine phosphorylase: BJP27_16385.
* (R)-Lactaldehyde <=> Methylglyoxal. (R)-Lactaldehyde + NAD+ <=> Methylglyoxal + NADH + H+ (R02527, EC 1.1.1.79). Catalysed by glyoxylate/hydroxypyruvate reductase: BJP27_01765, BJP27_20020.
* (R)-S-Lactoylglutathione <=> Methylglyoxal. (R)-S-Lactoylglutathione <=> Glutathione + Methylglyoxal (R02530, EC 4.4.1.5). Catalysed by lactoylglutathione lyase: BJP27_15310.
* 2-Keto-D-gluconic acid <=> 6-Phospho-2-dehydro-D-gluconate. ATP + 2-Keto-D-gluconic acid <=> ADP + 6-Phospho-2-dehydro-D-gluconate (R02658, EC 2.7.1.13). Catalysed by dehydrogluconokinase: BJP27_21060.
* 6-Phospho-2-dehydro-D-gluconate <=> 6-Phospho-D-gluconate. 6-Phospho-D-gluconate + NAD+ <=> 6-Phospho-2-dehydro-D-gluconate + NADH + H+ (R02032, EC 1.1.1.43). Catalysed by phosphogluconate 2-dehydrogenase: BJP27_21050.
* 6-Phospho-2-dehydro-D-gluconate <=> 6-Phospho-D-gluconate. 6-Phospho-D-gluconate + NADP+ <=> 6-Phospho-2-dehydro-D-gluconate + NADPH + H+ (R02034, EC 1.1.1.43). Catalysed by phosphogluconate 2-dehydrogenase: BJP27_21050.
* beta-D-Fructose 6-phosphate <=> alpha-D-Glucose 6-phosphate. alpha-D-Glucose 6-phosphate <=> beta-D-Fructose 6-phosphate (R02740, EC 5.3.1.9). Catalysed by glucose-6-phosphate isomerase: BJP27_16305; transaldolase / glucose-6-phosphate isomerase: BJP27_06595.
* 2-Deoxy-D-ribose 5-phosphate <=> D-Glyceraldehyde 3-phosphate. 2-Deoxy-D-ribose 5-phosphate <=> D-Glyceraldehyde 3-phosphate + Acetaldehyde (R01066, EC 4.1.2.4). Catalysed by deoxyribose-phosphate aldolase: BJP27_11345.
* 2-Deoxy-D-ribose 5-phosphate <=> Deoxyribose. 2-Deoxy-D-ribose 5-phosphate + ADP <=> Deoxyribose + ATP (R02750, EC 2.7.1.15). Catalysed by ribokinase: BJP27_00745, BJP27_02735, BJP27_03090.
* 3-Oxoacyl-[acyl-carrier protein] <=> (3R)-3-Hydroxyacyl-[acyl-carrier protein]. (3R)-3-Hydroxyacyl-[acyl-carrier protein] + NADP+ <=> 3-Oxoacyl-[acyl-carrier protein] + NADPH + H+ (R02767, EC 1.1.1.100). Catalysed by 3-oxoacyl-[acyl-carrier protein] reductase: BJP27_00585, BJP27_00590, BJP27_01540, fabG, BJP27_10505, BJP27_10950.
* (3R)-3-Hydroxyacyl-[acyl-carrier protein] <=> trans-2,3-Dehydroacyl-[acyl-carrier protein]. (3R)-3-Hydroxyacyl-[acyl-carrier protein] <=> trans-2,3-Dehydroacyl-[acyl-carrier protein] + H2O (R10208, EC 4.2.1.59). Catalysed by 3-hydroxyacyl-[acyl-carrier protein] dehydratase / trans-2-decenoyl-[acyl-carrier protein] isomerase: BJP27_06925; 3-hydroxyacyl-[acyl-carrier-protein] dehydratase: BJP27_20920.
* UDP-N-acetylmuramoyl-L-alanine <=> UDP-N-acetylmuramoyl-L-alanyl-D-glutamate. ATP + UDP-N-acetylmuramoyl-L-alanine + D-Glutamate <=> ADP + Orthophosphate + UDP-N-acetylmuramoyl-L-alanyl-D-glutamate (R02783, EC 6.3.2.9). Catalysed by UDP-N-acetylmuramoylalanine--D-glutamate ligase: murD (BJP27_08880).
* UDP-N-acetylmuramoyl-L-alanyl-gamma-D-glutamyl-L-lysine <=> UDPMurNAc(oyl-L-Ala-D-gamma-Glu-L-Lys-D-Ala-D-Ala). ATP + UDP-N-acetylmuramoyl-L-alanyl-gamma-D-glutamyl-L-lysine + D-Alanyl-D-alanine <=> ADP + Orthophosphate + UDPMurNAc(oyl-L-Ala-D-gamma-Glu-L-Lys-D-Ala-D-Ala) (R04573, EC 6.3.2.10). Catalysed by UDP-N-acetylmuramoyl-tripeptide--D-alanyl-D-alanine ligase: BJP27_08890.
* UDPMurNAc(oyl-L-Ala-D-gamma-Glu-L-Lys-D-Ala-D-Ala) <=> MurAc(oyl-L-Ala-D-gamma-Glu-L-Lys-D-Ala-D-Ala)-diphospho-undecaprenol. UDPMurNAc(oyl-L-Ala-D-gamma-Glu-L-Lys-D-Ala-D-Ala) + di-trans,poly-cis-Undecaprenyl phosphate <=> UMP + MurAc(oyl-L-Ala-D-gamma-Glu-L-Lys-D-Ala-D-Ala)-diphospho-undecaprenol (R05629, EC 2.7.8.13). Catalysed by phospho-N-acetylmuramoyl-pentapeptide-transferase: BJP27_08885.
* MurAc(oyl-L-Ala-D-gamma-Glu-L-Lys-D-Ala-D-Ala)-diphospho-undecaprenol <=> Undecaprenyl-diphospho-N-acetylmuramoyl-(N-acetylglucosamine)-L-alanyl-gamma-D-glutamyl-L-lysyl-D-alanyl-D-alanine. MurAc(oyl-L-Ala-D-gamma-Glu-L-Lys-D-Ala-D-Ala)-diphospho-undecaprenol + UDP-N-acetyl-alpha-D-glucosamine <=> Undecaprenyl-diphospho-N-acetylmuramoyl-(N-acetylglucosamine)-L-alanyl-gamma-D-glutamyl-L-lysyl-D-alanyl-D-alanine + UDP (R05662, EC 2.4.1.227). Catalysed by UDP-N-acetylglucosamine--N-acetylmuramyl-(pentapeptide) pyrophosphoryl-undecaprenol N-acetylglucosamine transferase: BJP27_08870.
* XTP <=> Xanthosine 5'-phosphate. XTP + H2O <=> Xanthosine 5'-phosphate + Diphosphate (R02720, EC 3.6.1.66). Catalysed by XTP/dITP diphosphohydrolase: BJP27_17700.
* 5-Hydroxyindoleacetaldehyde <=> Serotonin. Serotonin + H2O + Oxygen <=> 5-Hydroxyindoleacetaldehyde + Ammonia + Hydrogen peroxide (R02908, EC 1.4.3.4). Catalysed by monoamine oxidase: BJP27_17855.
* Pantetheine <=> Pantetheine 4'-phosphate. ATP + Pantetheine <=> ADP + Pantetheine 4'-phosphate (R02971, EC 2.7.1.33). Catalysed by type III pantothenate kinase: BJP27_19235.
* UDP-N-acetylmuramoyl-L-alanine <=> UDP-N-acetylmuramate. ATP + UDP-N-acetylmuramate + L-Alanine <=> ADP + Orthophosphate + UDP-N-acetylmuramoyl-L-alanine (R03193, EC 6.3.2.8). Catalysed by UDP-N-acetylmuramate--alanine ligase: BJP27_08865.
* 4-Trimethylammoniobutanal <=> 4-Trimethylammoniobutanoate. 4-Trimethylammoniobutanal + NAD+ + H2O <=> 4-Trimethylammoniobutanoate + NADH + H+ (R03283, EC 1.2.1.3). Catalysed by aldehyde dehydrogenase (NAD+): BJP27_01725, BJP27_04150, BJP27_11370.
* 4-Trimethylammoniobutanoate <=> Carnitine. 4-Trimethylammoniobutanoate + 2-Oxoglutarate + Oxygen <=> Carnitine + Succinate + CO2 (R02397, EC 1.14.11.1). Catalysed by gamma-butyrobetaine dioxygenase: BJP27_13695.
* 3-Hydroxyphenylacetate <=> 3,4-Dihydroxyphenylacetate. 3-Hydroxyphenylacetate + Oxygen + NADH + H+ <=> 3,4-Dihydroxyphenylacetate + NAD+ + H2O (R03299, EC 1.14.14.9). Catalysed by flavin reductase (NADH): BJP27_02185.
* 2-Carboxy-2,5-dihydro-5-oxofuran-2-acetate <=> 3-Carboxy-cis,cis-muconate (R03307, EC 5.5.1.2). Catalysed by 3-carboxy-cis,cis-muconate cycloisomerase: BJP27_11170.
* 3-Carboxy-cis,cis-muconate <=> 3,4-Dihydroxybenzoate. 3,4-Dihydroxybenzoate + Oxygen <=> 3-Carboxy-cis,cis-muconate (R01631, EC 1.13.11.3). Catalysed by protocatechuate 3,4-dioxygenase, alpha subunit: BJP27_16745; protocatechuate 3,4-dioxygenase, beta subunit: BJP27_16740.
* 2-Carboxy-2,5-dihydro-5-oxofuran-2-acetate <=> 2-Oxo-2,3-dihydrofuran-5-acetate. 2-Carboxy-2,5-dihydro-5-oxofuran-2-acetate <=> 2-Oxo-2,3-dihydrofuran-5-acetate + CO2 (R03470, EC 4.1.1.44). Catalysed by 4-carboxymuconolactone decarboxylase: BJP27_11160.
* 3'-AMP <=> Adenosine. 3'-AMP + H2O <=> Adenosine + Orthophosphate (R01562, EC 3.1.3.6). Catalysed by 5'/3'-nucleotidase: BJP27_21010.
* 3'-UMP <=> Uridine. 3'-UMP + H2O <=> Uridine + Orthophosphate (R01877, EC 3.1.3.6). Catalysed by 5'/3'-nucleotidase: BJP27_21010.
* Cyanate <=> Carbamate. Cyanate + H+ + HCO3- <=> CO2 + Carbamate (R03546, EC 4.2.1.104). Catalysed by cyanate lyase: BJP27_17560.
* Carbamate <=> Carbamoyl phosphate. ATP + Carbamate <=> ADP + Carbamoyl phosphate (R01395, EC 6.3.5.5). Catalysed by carbamoyl-phosphate synthase large subunit: BJP27_16545; carbamoyl-phosphate synthase small subunit: BJP27_16535.
* Hydrogen selenide <=> Selenophosphoric acid. ATP + Hydrogen selenide + H2O <=> AMP + Selenophosphoric acid + Orthophosphate (R03595, EC 2.7.9.3). Catalysed by selenide, water dikinase: BJP27_06885.
* Selenophosphoric acid <=> L-Selenocysteinyl-tRNA(Sec). L-Seryl-tRNA(Sec) + Selenophosphoric acid <=> L-Selenocysteinyl-tRNA(Sec) + Orthophosphate (R08219, EC 2.9.1.1). Catalysed by L-seryl-tRNA(Ser) seleniumtransferase: BJP27_08330.
* Glutaminyl-tRNA <=> L-Glutamine. ATP + L-Glutamine + tRNA(Gln) <=> AMP + Diphosphate + Glutaminyl-tRNA (R03652, EC 6.1.1.18). Catalysed by glutaminyl-tRNA synthetase: BJP27_04985.
* Aminoacetone <=> Methylglyoxal. Aminoacetone + H2O + Oxygen <=> Methylglyoxal + Ammonia + Hydrogen peroxide (R02529, EC 1.4.3.4). Catalysed by monoamine oxidase: BJP27_17855.
* Phylloquinone <=> Phylloquinol. Phylloquinone + NADH + H+ <=> Phylloquinol + NAD+ (R03816, EC 1.6.5.2). Catalysed by NAD(P)H dehydrogenase (quinone): BJP27_08430; NAD(P)H dehydrogenase (quinone): BJP27_21515.
* Glutaminyl-tRNA <=> L-Glutamyl-tRNA(Gln). Glutaminyl-tRNA + L-Glutamate + Orthophosphate + ADP <=> L-Glutamyl-tRNA(Gln) + L-Glutamine + ATP + H2O (R03905, EC 6.3.5.7). Catalysed by aspartyl-tRNA(Asn)/glutamyl-tRNA(Gln) amidotransferase subunit A: BJP27_00570, BJP27_20655; aspartyl-tRNA(Asn)/glutamyl-tRNA(Gln) amidotransferase subunit B: gatB (BJP27_20650); aspartyl-tRNA(Asn)/glutamyl-tRNA(Gln) amidotransferase subunit C: BJP27_20660.
* 3'-CMP <=> Cytidine. 3'-CMP + H2O <=> Cytidine + Orthophosphate (R02370, EC 3.1.3.6). Catalysed by 5'/3'-nucleotidase: BJP27_21010.
* 2-Hydroxyglutarate <=> 2-Hydroxyglutaryl-CoA. Acetyl-CoA + 2-Hydroxyglutarate <=> Acetate + 2-Hydroxyglutaryl-CoA (R04000, EC 2.8.3.12). Catalysed by glutaconate CoA-transferase, subunit A: BJP27_11195; glutaconate CoA-transferase, subunit B: BJP27_11190.
* 3-Hydroxyisovaleryl-CoA <=> 3-Methylcrotonyl-CoA. 3-Hydroxyisovaleryl-CoA <=> 3-Methylcrotonyl-CoA + H2O (R04137, EC 4.2.1.17). Catalysed by enoyl-CoA hydratase: BJP27_00240; 3-hydroxyacyl-CoA dehydrogenase / enoyl-CoA hydratase / 3-hydroxybutyryl-CoA epimerase / enoyl-CoA isomerase: BJP27_08295.
* (2S,3S)-3-Hydroxy-2-methylbutanoyl-CoA <=> 2-Methylacetoacetyl-CoA. (2S,3S)-3-Hydroxy-2-methylbutanoyl-CoA + NAD+ <=> 2-Methylacetoacetyl-CoA + NADH + H+ (R04203, EC 1.1.1.35). Catalysed by 3-hydroxyacyl-CoA dehydrogenase / enoyl-CoA hydratase / 3-hydroxybutyryl-CoA epimerase / enoyl-CoA isomerase: BJP27_08295.
* (2S,3S)-3-Hydroxy-2-methylbutanoyl-CoA <=> 2-Methylbut-2-enoyl-CoA. (2S,3S)-3-Hydroxy-2-methylbutanoyl-CoA <=> 2-Methylbut-2-enoyl-CoA + H2O (R04204, EC 4.2.1.17). Catalysed by enoyl-CoA hydratase: BJP27_00240; 3-hydroxyacyl-CoA dehydrogenase / enoyl-CoA hydratase / 3-hydroxybutyryl-CoA epimerase / enoyl-CoA isomerase: BJP27_08295.
* 2-Methylbut-2-enoyl-CoA <=> (S)-2-Methylbutanoyl-CoA. (S)-2-Methylbutanoyl-CoA + Acceptor <=> 2-Methylbut-2-enoyl-CoA + Reduced acceptor (R03172, EC 1.3.8.1). Catalysed by butyryl-CoA dehydrogenase: BJP27_22265.
* (1E)-4-Oxobut-1-ene-1,2,4-tricarboxylate <=> (1E,3E)-4-Hydroxybuta-1,3-diene-1,2,4-tricarboxylate (R07839, EC 5.3.2.8). Catalysed by 4-oxalomesaconate tautomerase: BJP27_21275.
* 5-Hydroxyindoleacetaldehyde <=> 5-Hydroxyindoleacetate. 5-Hydroxyindoleacetaldehyde + NAD+ + H2O <=> 5-Hydroxyindoleacetate + H+ + NADH (R04903, EC 1.2.1.3). Catalysed by aldehyde dehydrogenase (NAD+): BJP27_01725, BJP27_04150, BJP27_11370.
* 5-Hydroxykynurenamine <=> 4,6-Dihydroxyquinoline. 5-Hydroxykynurenamine + H2O + Oxygen <=> 4,6-Dihydroxyquinoline + Ammonia + Hydrogen peroxide + H2O (R04908, EC 1.4.3.4). Catalysed by monoamine oxidase: BJP27_17855.
* L-Selenocystathionine <=> Selenohomocysteine. L-Selenocystathionine + H2O <=> Selenohomocysteine + Ammonia + Pyruvate (R04941, EC 4.4.1.13). Catalysed by cysteine-S-conjugate beta-lyase: BJP27_03450.
* Selenohomocysteine <=> L-Selenomethionine. Selenohomocysteine + 5-Methyltetrahydropteroyltri-L-glutamate <=> L-Selenomethionine + Tetrahydropteroyltri-L-glutamate (R09365, EC 2.1.1.13, 2.1.1.14). Catalysed by 5-methyltetrahydrofolate--homocysteine methyltransferase: BJP27_02485; 5-methyltetrahydropteroyltriglutamate--homocysteine methyltransferase: BJP27_21710.
* L-Selenomethionine <=> Selenomethionyl-tRNA(Met). ATP + L-Selenomethionine + tRNA(Met) <=> AMP + Diphosphate + Selenomethionyl-tRNA(Met) (R04773, EC 6.1.1.10). Catalysed by methionyl-tRNA synthetase: metG (BJP27_23295).
* Guanosine 3'-phosphate <=> Guanosine. Guanosine 3'-phosphate + H2O <=> Guanosine + Orthophosphate (R02148, EC 3.1.3.6). Catalysed by 5'/3'-nucleotidase: BJP27_21010.
* trans-3-Chloroacrylic acid <=> trans-3-Chloroallyl aldehyde. trans-3-Chloroallyl aldehyde + H2O <=> trans-3-Chloroacrylic acid + 2 H+ (R05237, EC 1.2.1.3). Catalysed by aldehyde dehydrogenase (NAD+): BJP27_01725, BJP27_04150, BJP27_11370.
* trans-3-Chloroallyl aldehyde <=> trans-3-Chloro-2-propene-1-ol. trans-3-Chloro-2-propene-1-ol + NAD+ <=> trans-3-Chloroallyl aldehyde + NADH + H+ (R05233, EC 1.1.1.1). Catalysed by alcohol dehydrogenase: BJP27_10270; S-(hydroxymethyl)glutathione dehydrogenase / alcohol dehydrogenase: BJP27_20990; alcohol dehydrogenase, propanol-preferring: BJP27_11695.
* cis-3-Chloroacrylic acid <=> cis-3-Chloroallyl aldehyde. cis-3-Chloroallyl aldehyde + H2O <=> cis-3-Chloroacrylic acid + 2 H+ (R05238, EC 1.2.1.3). Catalysed by aldehyde dehydrogenase (NAD+): BJP27_01725, BJP27_04150, BJP27_11370.
* cis-3-Chloroallyl aldehyde <=> cis-3-Chloro-2-propene-1-ol. cis-3-Chloro-2-propene-1-ol + NAD+ <=> cis-3-Chloroallyl aldehyde + NADH + H+ (R05234, EC 1.1.1.1). Catalysed by alcohol dehydrogenase: BJP27_10270; S-(hydroxymethyl)glutathione dehydrogenase / alcohol dehydrogenase: BJP27_20990; alcohol dehydrogenase, propanol-preferring: BJP27_11695.
* Chloroacetic acid <=> Chloroacetaldehyde. Chloroacetaldehyde + NAD+ + H2O <=> Chloroacetic acid + NADH + H+ (R05286, EC 1.2.1.3). Catalysed by aldehyde dehydrogenase (NAD+): BJP27_01725, BJP27_04150, BJP27_11370.
* Chloroacetic acid <=> Glycolate. Chloroacetic acid + H2O <=> Glycolate + Hydrochloric acid (R05287, EC 3.8.1.2, 3.8.1.3). Catalysed by 2-haloacid dehalogenase: BJP27_01730, BJP27_01855, BJP27_07855, BJP27_20360; haloacetate dehalogenase: BJP27_13710, BJP27_18085.
* cis-2-Chloro-4-carboxymethylenebut-2-en-1,4-olide <=> 2-Chloromaleylacetate. cis-2-Chloro-4-carboxymethylenebut-2-en-1,4-olide + H2O <=> 2-Chloromaleylacetate (R05511, EC 3.1.1.45). Catalysed by carboxymethylenebutenolidase: BJP27_00980, BJP27_10250.
* D-Galactarate <=> 5-Dehydro-4-deoxy-D-glucarate. D-Galactarate <=> 5-Dehydro-4-deoxy-D-glucarate + H2O (R05608, EC 4.2.1.42). Catalysed by galactarate dehydratase: BJP27_15450.
* Cobalt-precorrin 3 <=> Cobalt-precorrin 4. Cobalt-precorrin 3 + S-Adenosyl-L-methionine <=> Cobalt-precorrin 4 + S-Adenosyl-L-homocysteine (R05809, EC 2.1.1.131). Catalysed by cobalt-precorrin 5A hydrolase / cobalt-factor III methyltransferase / precorrin-3B C17-methyltransferase: BJP27_11310.
* L-Allothreonine <=> Glycine. L-Allothreonine <=> Glycine + Acetaldehyde (R06171, EC 4.1.2.48). Catalysed by threonine aldolase: BJP27_15440, BJP27_22380.
* (R,R)-Tartaric acid <=> 2-Hydroxy-3-oxosuccinate. (R,R)-Tartaric acid + NAD+ <=> 2-Hydroxy-3-oxosuccinate + NADH + H+ (R06180, EC 1.1.1.93). Catalysed by tartrate dehydrogenase/decarboxylase / D-malate dehydrogenase: BJP27_13715.
* 2-Fluorobenzoate <=> 2-Fluorocyclohexadiene-cis,cis-1,2-diol-1-carboxylate. 2-Fluorobenzoate + NADH + H+ + Oxygen <=> 2-Fluorocyclohexadiene-cis,cis-1,2-diol-1-carboxylate + NAD+ (R08100, EC 1.14.12.10). Catalysed by benzoate/toluate 1,2-dioxygenase subunit alpha: BJP27_02350; benzoate/toluate 1,2-dioxygenase subunit beta: BJP27_02345; benzoate/toluate 1,2-dioxygenase reductase component: BJP27_02340.
* 3-Fluorobenzoate <=> 5-Fluorocyclohexadiene-cis,cis-1,2-diol-1-carboxylate. 3-Fluorobenzoate + NADH + H+ + Oxygen <=> 5-Fluorocyclohexadiene-cis,cis-1,2-diol-1-carboxylate + NAD+ (R08109, EC 1.14.12.10). Catalysed by benzoate/toluate 1,2-dioxygenase subunit alpha: BJP27_02350; benzoate/toluate 1,2-dioxygenase subunit beta: BJP27_02345; benzoate/toluate 1,2-dioxygenase reductase component: BJP27_02340.
* 5-Fluorocyclohexadiene-cis,cis-1,2-diol-1-carboxylate <=> 4-Fluorocatechol. 5-Fluorocyclohexadiene-cis,cis-1,2-diol-1-carboxylate + NAD+ <=> 4-Fluorocatechol + NADH + CO2 + H+ (R08112, EC 1.3.1.25). Catalysed by dihydroxycyclohexadiene carboxylate dehydrogenase: benD.
* 4-Fluorocatechol <=> 3-Fluoro-cis,cis-muconate. 4-Fluorocatechol + Oxygen <=> 3-Fluoro-cis,cis-muconate (R08115, EC 1.13.11.1). Catalysed by catechol 1,2-dioxygenase: BJP27_02360.
* 3-Fluoro-cis,cis-muconate <=> 4-Fluoromuconolactone (R08116, EC 5.5.1.1). Catalysed by muconate cycloisomerase: BJP27_02370.
* 4-Fluoromuconolactone <=> 2-Maleylacetate. 4-Fluoromuconolactone + H2O <=> 2-Maleylacetate + Hydrofluoric acid (R08121, EC 3.1.1.45). Catalysed by carboxymethylenebutenolidase: BJP27_00980, BJP27_10250.
* 4-Fluorobenzoate <=> 4-Fluorocyclohexadiene-cis,cis-1,2-diol-1-carboxylate. 4-Fluorobenzoate + NADH + H+ + Oxygen <=> 4-Fluorocyclohexadiene-cis,cis-1,2-diol-1-carboxylate + NAD+ (R08110, EC 1.14.12.10). Catalysed by benzoate/toluate 1,2-dioxygenase subunit alpha: BJP27_02350; benzoate/toluate 1,2-dioxygenase subunit beta: BJP27_02345; benzoate/toluate 1,2-dioxygenase reductase component: BJP27_02340.
* 4-Fluorocyclohexadiene-cis,cis-1,2-diol-1-carboxylate <=> 4-Fluorocatechol. 4-Fluorocyclohexadiene-cis,cis-1,2-diol-1-carboxylate + NAD+ <=> 4-Fluorocatechol + NADH + CO2 + H+ (R08113, EC 1.3.1.25). Catalysed by dihydroxycyclohexadiene carboxylate dehydrogenase: benD.
* Ethanol <=> Acetaldehyde. Ethanol + Ubiquinone <=> Acetaldehyde + Ubiquinol (R09479, EC 1.1.5.5). Catalysed by alcohol dehydrogenase (quinone), cytochrome c subunit: BJP27_15385.
* FADH2 <=> FAD. FADH2 + NAD+ <=> FAD + NADH + H+ (R09748, EC 1.5.1.36). Catalysed by flavin reductase (NADH): BJP27_02185.
* Reduced riboflavin <=> Riboflavin. Reduced riboflavin + NAD+ <=> Riboflavin + NADH + H+ (R09750, EC 1.5.1.36). Catalysed by flavin reductase (NADH): BJP27_02185.
* 1D-chiro-Inositol <=> 1-Keto-D-chiro-inositol. 1D-chiro-Inositol + NAD+ <=> 1-Keto-D-chiro-inositol + NADH + H+ (R09951, EC 1.1.1.369). Catalysed by myo-inositol 2-dehydrogenase / D-chiro-inositol 1-dehydrogenase: BJP27_16920.
* Linamarin <=> Acetone cyanohydrin. Linamarin + H2O <=> Acetone cyanohydrin + beta-D-Glucose (R10040, EC 3.2.1.21). Catalysed by beta-glucosidase: BJP27_20270.
* 2-Dehydro-3-deoxy-L-fuconate <=> 2,4-Diketo-3-deoxy-L-fuconate. 2-Dehydro-3-deoxy-L-fuconate + NAD+ <=> 2,4-Diketo-3-deoxy-L-fuconate + NADH + H+ (R10690, EC 1.1.1.434). Catalysed by 2-dehydro-3-deoxy-L-fuconate 4-dehydrogenase: BJP27_09170.
* (S)-2-Aminobutanoate <=> 2-Oxobutanoate. (S)-2-Aminobutanoate + 2-Oxoglutarate <=> 2-Oxobutanoate + L-Glutamate (R10991, EC 2.6.1.42). Catalysed by branched-chain amino acid aminotransferase: BJP27_10280.
* (S)-2-Aminobutanoate <=> gamma-L-Glutamyl-L-2-aminobutyrate. ATP + L-Glutamate + (S)-2-Aminobutanoate <=> ADP + Orthophosphate + gamma-L-Glutamyl-L-2-aminobutyrate (R10993, EC 6.3.2.2). Catalysed by glutamate---cysteine ligase: BJP27_12185.
* gamma-L-Glutamyl-L-2-aminobutyrate <=> Ophthalmate. ATP + gamma-L-Glutamyl-L-2-aminobutyrate + Glycine <=> ADP + Orthophosphate + Ophthalmate (R10994, EC 6.3.2.3). Catalysed by glutathione synthase: BJP27_17795.
* Oxamate <=> Oxalate. Oxamate + H2O <=> Oxalate + Ammonia (R11617, EC 3.5.1.126). Catalysed by oxamate amidohydrolase: BJP27_15375.
* H. pylori KDO2-lipid IVA <=> Stearoyl-KDO2-lipid IVA. Octadecanoyl-[acyl-carrier protein] + H. pylori KDO2-lipid IVA <=> Stearoyl-KDO2-lipid IVA + Acyl-carrier protein (R12193, EC 2.3.1.-). Catalysed by Kdo2-lipid IVA lauroyltransferase/acyltransferase: BJP27_00140, BJP27_14185.
* Acyl-[acyl-carrier protein] <=> Acyl phosphate. Acyl-[acyl-carrier protein] + Orthophosphate <=> Acyl phosphate + Acyl-carrier protein (R12240, EC 2.3.1.274). Catalysed by phosphate acyltransferase: BJP27_07500.
* Daidzin <=> Daidzein. Daidzin + H2O <=> Daidzein + beta-D-Glucose (R13051, EC 3.2.1.21). Catalysed by beta-glucosidase: BJP27_20270.
* 2-Aminoethylphosphonate <=> Phosphonoacetaldehyde. 2-Aminoethylphosphonate + Oxygen + H2O <=> Phosphonoacetaldehyde + Ammonia + Hydrogen peroxide (R13389, EC 1.5.3.27). Catalysed by 2-(methylaminoethyl)phosphonate oxidase: BJP27_01565.
* Acyl-[acyl-carrier protein] + Malonyl-[acyl-carrier protein] <=> 3-Oxoacyl-[acyl-carrier protein] + CO2 + Acyl-carrier protein (R02768, EC 2.3.1.179, 2.3.1.41). Catalysed by 3-oxoacyl-[acyl-carrier-protein] synthase I: BJP27_06930, BJP27_10940; 3-oxoacyl-[acyl-carrier-protein] synthase II: BJP27_07480, BJP27_10955.

[Other genes on the map]
* BJP27_08155: ubiquinol-cytochrome c reductase iron-sulfur subunit [K00411; EC 7.1.1.8]
* BJP27_08150: cytochrome b [K00412]
* BJP27_08145: cytochrome c1 [K00413]
* BJP27_04095: cyd operon protein YbgT [K00424; EC 7.1.1.7]
* BJP27_09875: acyl-CoA desaturase [K00507; EC 1.14.19.1]
* BJP27_14285: F0F1 ATP synthase subunit A [K02108]
* BJP27_14295: F0F1 ATP synthase subunit B [K02109]
* BJP27_14290: F0F1 ATP synthase subunit C [K02110]
* BJP27_14305: F0F1 ATP synthase subunit alpha [K02111; EC 7.1.2.2, 7.2.2.1]
* BJP27_14315: F0F1 ATP synthase subunit beta [K02112; EC 7.1.2.2, 7.2.2.1]
* BJP27_14300: F0F1 ATP synthase subunit delta [K02113]
* BJP27_14320: F0F1 ATP synthase subunit epsilon [K02114]
* BJP27_14310: F0F1 ATP synthase subunit gamma [K02115]
* BJP27_03415: cytochrome o ubiquinol oxidase subunit III [K02299]
* BJP27_09555: cytochrome o ubiquinol oxidase subunit III [K02299]
* BJP27_03420: cytochrome-c oxidase [K02300]
* BJP27_09560: cytochrome o ubiquinol oxidase subunit IV [K02300]
* BJP27_18920: lipopolysaccharide heptosyltransferase I [K02841; EC 2.4.99.23]
* BJP27_18915: lipopolysaccharide heptosyltransferase II [K02843; EC 2.4.99.24]
* BJP27_18925: glucosyltransferase I RfaG [K02844; EC 2.4.1.-]
* BJP27_18930: lipopolysaccharide core heptose(I) kinase RfaP [K02848; EC 2.7.1.235]
* BJP27_08900: cell division protein [K03587; EC 3.4.16.4]
* BJP27_13025: cell division protein [K03587; EC 3.4.16.4]
* BJP27_17660: monofunctional biosynthetic peptidoglycan transglycosylase [K03814; EC 2.4.99.28]
* BJP27_22580: Rieske (2Fe-2S) protein [K03862; EC 1.14.13.82]
* BJP27_22575: oxidoreductase [K03863]
* BJP27_08725: FAD-dependent oxidoreductase [K03885; EC 1.6.5.9]
* BJP27_16400: penicillin-binding protein 1B [K05365; EC 2.4.99.28, 3.4.16.4]
* BJP27_17505: peptidase [K05366; EC 2.4.99.28, 3.4.16.4]
* BJP27_19945: penicillin-binding protein 2 [K05515; EC 3.4.16.4]
* BJP27_03360: serine-type D-Ala-D-Ala carboxypeptidase [K07258; EC 3.4.16.4]
* BJP27_19965: serine-type D-Ala-D-Ala carboxypeptidase [K07258; EC 3.4.16.4]
* BJP27_22455: D-alanyl-D-alanine carboxypeptidase/D-alanyl-D-alanine-endopeptidase [K07259; EC 3.4.16.4, 3.4.21.-]
* BJP27_09060: cytochrome c family protein [K08738]
* BJP27_05360: ornithine monooxygenase [K10531; EC 1.14.13.195, 1.14.13.196]
* BJP27_12850: phosphorylcholine phosphatase [K21830; EC 3.1.3.75]

This pathway is Metabolic pathways - Pseudomonas oryzihabitans PRS08-11306.
KEGG pathway ppsl01100

[Modules complete in this genome]
* Valine/isoleucine biosynthesis, pyruvate => valine / 2-oxobutanoate => isoleucine (M00019)
* Serine biosynthesis, glycerate-3P => serine (M00020)
* Cysteine biosynthesis, serine => cysteine (M00021)
* Shikimate pathway, phosphoenolpyruvate + erythrose-4P => chorismate (M00022)
* Tryptophan biosynthesis, chorismate => tryptophan (M00023)
* Phenylalanine biosynthesis, chorismate => phenylpyruvate => phenylalanine (M00024)
* Riboflavin biosynthesis, plants and bacteria, GTP => riboflavin/FMN/FAD (M00125)
* Tetrahydrofolate biosynthesis, GTP => THF (M00126)
* C10-C20 isoprenoid biosynthesis, bacteria (M00364)
* Histidine biosynthesis, PRPP => histidine (M00026)
* De novo purine biosynthesis, PRPP + glutamine => IMP (M00048)
* Adenine ribonucleotide biosynthesis, IMP => ADP,ATP (M00049)
* Guanine ribonucleotide biosynthesis, IMP => GDP,GTP (M00050)
* Pyrimidine ribonucleotide biosynthesis, UMP => UDP/UTP,CDP/CTP (M00052)
* Deoxyribonucleotide biosynthesis, ADP/GDP/CDP/UDP => dATP/dGTP/dCTP/dUTP (M00053)
* Methionine salvage pathway (M00034)
* Leucine degradation, leucine => acetoacetate + acetyl-CoA (M00036)
* Tyrosine biosynthesis, chorismate => arogenate => tyrosine (M00040)
* beta-Oxidation, acyl-CoA synthesis (M00086)
* Cytochrome bd ubiquinol oxidase (M00153)
* Histidine degradation, histidine => N-formiminoglutamate => glutamate (M00045)
* NADH:quinone oxidoreductase, prokaryotes (M00144)
* Succinate dehydrogenase, prokaryotes (M00149)
* Citrate cycle, first carbon oxidation, oxaloacetate => 2-oxoglutarate (M00010)
* Citrate cycle, second carbon oxidation, 2-oxoglutarate => oxaloacetate (M00011)
* Glycolysis, core module involving three-carbon compounds (M00002)
* Gluconeogenesis, oxaloacetate => fructose-6P (M00003)
* Pentose phosphate pathway (Pentose phosphate cycle) (M00004)
* PRPP biosynthesis, ribose-5P => PRPP (M00005)
* Pentose phosphate pathway, oxidative phase, glucose-6P => ribulose-5P (M00006)
* NAD biosynthesis, aspartate => quinolinate => NAD (M00115)
* Ubiquinone biosynthesis, prokaryotes, chorismate (+ polyprenyl-PP) => ubiquinol (M00117)
* Glutathione biosynthesis, glutamate => glutathione (M00118)
* Pentose phosphate pathway, non-oxidative phase, fructose-6P => ribose-5P (M00007)
* Entner-Doudoroff pathway, glucose-6P => glyceraldehyde-3P + pyruvate (M00008)
* Citrate cycle (TCA cycle, Krebs cycle) (M00009)
* Proline biosynthesis, glutamate => proline (M00015)
* Lysine biosynthesis, succinyl-DAP pathway, aspartate => lysine (M00016)
* Threonine biosynthesis, aspartate => homoserine => threonine (M00018)
* Coenzyme A biosynthesis, pantothenate => CoA (M00120)
* Heme biosynthesis, plants and bacteria, glutamate => heme (M00121)
* Cobalamin biosynthesis, cobyrinate a,c-diamide => cobalamin (M00122)
* Biotin biosynthesis, pimeloyl-ACP/CoA => biotin (M00123)
* Pyridoxal phosphate biosynthesis, erythrose-4P => pyridoxal-P (M00124)
* C5 isoprenoid biosynthesis, non-mevalonate pathway (M00096)
* Lycopene biosynthesis, geranylgeranyl-PP => lycopene (M00097)
* Assimilatory sulfate reduction, sulfate => H2S (M00176)
* Purine degradation, xanthine => urea (M00546)
* Cytochrome bc1 complex respiratory unit (M00151)
* UDP-Glc biosynthesis, Glc => UDP-Glc (M00549)
* Galactonate degradation, De Ley-Doudoroff pathway, galactonate => glycerate-3P (M00552)
* Betaine biosynthesis, choline => betaine (M00555)
* Glycine cleavage system (M00621)
* Und-P-alpha-L-Ara4N biosynthesis, UDP-Glc => UDP-L-Ara4FN => Und-P-alpha-L-Ara4N (M00761)
* Cytochrome o ubiquinol oxidase (M00417)
* Benzoate degradation, benzoate => catechol / methylbenzoate => methylcatechol (M00551)
* Anthranilate degradation, anthranilate => catechol (M00637)
* Catechol ortho-cleavage, catechol => 3-oxoadipate (M00568)
* Isoleucine biosynthesis, threonine => 2-oxobutanoate => isoleucine (M00570)
* Pimeloyl-ACP biosynthesis, BioC-BioH pathway, malonyl-ACP => pimeloyl-ACP (M00572)
* F-type ATPase, prokaryotes and chloroplasts (M00157)
* Leucine biosynthesis, 2-oxoisovalerate => 2-oxoisocaproate (M00432)
* Fatty acid biosynthesis, elongation (M00083)
* Pyruvate oxidation, pyruvate => acetyl-CoA (M00307)
* Phosphatidylcholine (PC) biosynthesis, PE => PC (M00091)
* Phosphatidylethanolamine (PE) biosynthesis, PA => PS => PE (M00093)
* Arginine biosynthesis, ornithine => arginine (M00844)
* Siroheme biosynthesis, glutamyl-tRNA => siroheme (M00846)
* dTDP-L-Rha biosynthesis, Glc-1P => dTDP-L-Rha (M00793)
* Arginine succinyltransferase pathway, arginine => glutamate (M00879)
* Lipoic acid biosynthesis, plants and bacteria, octanoyl-ACP => dihydrolipoyl-E2/H (M00881)
* Molybdenum cofactor biosynthesis, GTP => molybdenum cofactor (M00880)
* Pyrimidine deoxyribonucleotide biosynthesis, UDP => dTTP (M00938)
* Betaine degradation, bacteria, betaine => pyruvate (M00975)
* Hydroxyproline degradation, trans-4-hydroxy-L-proline => 2-oxoglutarate (M00948)
* Proline degradation, proline => glutamate (M00970)
* Guanine ribonucleotide degradation, GMP => Urate (M00959)
* UDP-GlcNAc biosynthesis, prokaryotes, Fru-6P => UDP-GlcNAc (M00909)
* Adenine ribonucleotide degradation, AMP => Urate (M00958)
* UDP-MurNAc biosynthesis, Fru-6P => UDP-MurNAc (M00995)
* GDP-L-Fuc biosynthesis, GDP-Man => GDP-L-Fuc (M01016)
* PreQ1 biosynthesis, GTP => 7-Aminomethyl-7-deazaguanine (M00988)
* UDP-QuiNAc biosynthesis, UDP-GlcNAc => UDP-QuiNAc (M01009)
* UDP-MurNAc biosynthesis, anhMurNAc => UDP-MurNAc (M00996)
* UDP-Galf biosynthesis, UDP-Glc => UDP-Galf (M01004)
* Zeaxanthin biosynthesis, lycopene => beta-carotene => zeaxanthin (M01045)
* Methylcitrate cycle (M00982)
* GDP-Man biosynthesis, Fru-6P => GDP-Man (M01000)

[Related pathways]
* Glycolysis / Gluconeogenesis; Citrate cycle (TCA cycle); Pentose phosphate pathway; Pentose and glucuronate interconversions; Fructose and mannose metabolism; Galactose metabolism; Ascorbate and aldarate metabolism; Fatty acid biosynthesis; Fatty acid degradation; Ubiquinone and other terpenoid-quinone biosynthesis; Oxidative phosphorylation; Arginine biosynthesis; Purine metabolism; Pyrimidine metabolism; Alanine, aspartate and glutamate metabolism; Glycine, serine and threonine metabolism; Monobactam biosynthesis; Cysteine and methionine metabolism; Valine, leucine and isoleucine degradation; Valine, leucine and isoleucine biosynthesis; Lysine biosynthesis; Lysine degradation; Arginine and proline metabolism; Carbapenem biosynthesis; Histidine metabolism; Tyrosine metabolism; Phenylalanine metabolism; Chlorocyclohexane and chlorobenzene degradation; Benzoate degradation; Fluorobenzoate degradation; Tryptophan metabolism; Phenylalanine, tyrosine and tryptophan biosynthesis; Novobiocin biosynthesis; beta-Alanine metabolism; Taurine and hypotaurine metabolism; Selenocompound metabolism; Cyanoamino acid metabolism; D-Amino acid metabolism; Glutathione metabolism; Starch and sucrose metabolism; Amino sugar and nucleotide sugar metabolism; Streptomycin biosynthesis; Polyketide sugar unit biosynthesis; Acarbose and validamycin biosynthesis; Lipopolysaccharide biosynthesis; O-Antigen nucleotide sugar biosynthesis; Exopolysaccharide biosynthesis; Peptidoglycan biosynthesis; Teichoic acid biosynthesis; Glycerolipid metabolism; Inositol phosphate metabolism; Glycerophospholipid metabolism; alpha-Linolenic acid metabolism; Pyruvate metabolism; Xylene degradation; Toluene degradation; Polycyclic aromatic hydrocarbon degradation; Chloroalkane and chloroalkene degradation; Naphthalene degradation; Aminobenzoate degradation; Glyoxylate and dicarboxylate metabolism; Nitrotoluene degradation; Propanoate metabolism; Styrene degradation; Butanoate metabolism; C5-Branched dibasic acid metabolism; One carbon pool by folate; Methane metabolism; Carbon fixation by Calvin cycle; Other carbon fixation pathways; Thiamine metabolism; Riboflavin metabolism; Vitamin B6 metabolism; Nicotinate and nicotinamide metabolism; Pantothenate and CoA biosynthesis; Biotin metabolism; Lipoic acid metabolism; Folate biosynthesis; Atrazine degradation; Porphyrin metabolism; Terpenoid backbone biosynthesis; Carotenoid biosynthesis; Pinene, camphor and geraniol degradation; Nitrogen metabolism; Sulfur metabolism; Caprolactam degradation; Degradation of flavonoids; Biosynthesis of various alkaloids; Biosynthesis of various plant secondary metabolites; Biosynthesis of unsaturated fatty acids; Biosynthesis of siderophore group nonribosomal peptides
